# Metabolic pathways - Cutibacterium avidum (part 4 of 6)
KEGG pathway pra01100
Organism: Cutibacterium avidum (Prokaryotes > Bacteria > Actinomycetota > Cutibacterium)
The steps and any description are KEGG's general ones. This genome's genes are matched to them by orthology.

Guanine ribonucleotide degradation, GMP => Urate (module M00959, partly present)
(3) Guanine <=> Xanthine. Reaction R01676. No gene is listed for this step.
(4) Xanthine <=> Urate. Reaction R02103 or R02107. No gene is listed for this step.

Further reactions
  Butyryl-[acp] + Malonyl-[acyl-carrier protein] <=> 3-Oxohexanoyl-[acp]. Butyryl-[acp] + Malonyl-[acyl-carrier protein] <=> 3-Oxohexanoyl-[acp] + CO2 + Acyl-carrier protein (R04952, EC 2.3.1.179). Catalysed by 3-oxoacyl-[acyl-carrier-protein] synthase II: PALO_06140.
  Hexanoyl-[acp] + Malonyl-[acyl-carrier protein] <=> 3-Oxooctanoyl-[acp]. Hexanoyl-[acp] + Malonyl-[acyl-carrier protein] <=> 3-Oxooctanoyl-[acp] + CO2 + Acyl-carrier protein (R04957, EC 2.3.1.179). Catalysed by 3-oxoacyl-[acyl-carrier-protein] synthase II: PALO_06140.
  Octanoyl-[acp] + Malonyl-[acyl-carrier protein] <=> 3-Oxodecanoyl-[acp]. Octanoyl-[acp] + Malonyl-[acyl-carrier protein] <=> 3-Oxodecanoyl-[acp] + CO2 + Acyl-carrier protein (R04960, EC 2.3.1.179). Catalysed by 3-oxoacyl-[acyl-carrier-protein] synthase II: PALO_06140.
  Decanoyl-[acp] + Malonyl-[acyl-carrier protein] <=> 3-Oxododecanoyl-[acp]. Decanoyl-[acp] + Malonyl-[acyl-carrier protein] <=> 3-Oxododecanoyl-[acp] + CO2 + Acyl-carrier protein (R04963, EC 2.3.1.179). Catalysed by 3-oxoacyl-[acyl-carrier-protein] synthase II: PALO_06140.
  Dodecanoyl-[acyl-carrier protein] + Malonyl-[acyl-carrier protein] <=> 3-Oxotetradecanoyl-[acp]. Dodecanoyl-[acyl-carrier protein] + Malonyl-[acyl-carrier protein] <=> 3-Oxotetradecanoyl-[acp] + CO2 + Acyl-carrier protein (R04726, EC 2.3.1.179). Catalysed by 3-oxoacyl-[acyl-carrier-protein] synthase II: PALO_06140.
  Tetradecanoyl-[acp] + Malonyl-[acyl-carrier protein] <=> 3-Oxohexadecanoyl-[acp]. Tetradecanoyl-[acp] + Malonyl-[acyl-carrier protein] <=> 3-Oxohexadecanoyl-[acp] + CO2 + Acyl-carrier protein (R04968, EC 2.3.1.179). Catalysed by 3-oxoacyl-[acyl-carrier-protein] synthase II: PALO_06140.
  3-Methylfumaryl-CoA <=> (3S)-Citramalyl-CoA. 3-Methylfumaryl-CoA + H2O <=> (3S)-Citramalyl-CoA (R09282, EC 4.2.1.153). Catalysed by 3-methylfumaryl-CoA hydratase: PALO_11370.
  Long-chain trans-2-enoyl-[acyl-carrier protein] => Long-chain acyl-[acyl-carrier protein]. Long-chain acyl-[acyl-carrier protein] + NAD+ <=> Long-chain trans-2-enoyl-[acyl-carrier protein] + NADH + H+ (R13261, EC 1.3.1.118). Catalysed by meromycolic acid enoyl-[acyl-carrier protein] reductase: PALO_03315.
  Very-long-chain trans-2-enoyl-[acyl-carrier protein] => Very-long-chain acyl-[acyl-carrier protein]. Very-long-chain acyl-[acyl-carrier protein] + NAD+ <=> Very-long-chain trans-2-enoyl-[acyl-carrier protein] + NADH + H+ (R13265, EC 1.3.1.118). Catalysed by meromycolic acid enoyl-[acyl-carrier protein] reductase: PALO_03315.
  Ultra-long-chain mono-unsaturated trans-2-enoyl-[acyl-carrier protein] <=> Ultra-long-chain mono-unsaturated acyl-[acyl-carrier protein]. Ultra-long-chain mono-unsaturated acyl-[acyl-carrier protein] + NAD+ <=> Ultra-long-chain mono-unsaturated trans-2-enoyl-[acyl-carrier protein] + NADH + H+ (R13269, EC 1.3.1.118). Catalysed by meromycolic acid enoyl-[acyl-carrier protein] reductase: PALO_03315.
  Ultra-long-chain di-unsaturated trans-2-enoyl-[acyl-carrier protein] <=> Ultra-long-chain di-unsaturated acyl-[acyl-carrier protein]. Ultra-long-chain di-unsaturated acyl-[acyl-carrier protein] + NAD+ <=> Ultra-long-chain di-unsaturated trans-2-enoyl-[acyl-carrier protein] + NADH + H+ (R13273, EC 1.3.1.118). Catalysed by meromycolic acid enoyl-[acyl-carrier protein] reductase: PALO_03315.
  Pyruvate <=> Phosphoenolpyruvate. ATP + Pyruvate + Orthophosphate <=> AMP + Phosphoenolpyruvate + Diphosphate (R00206, EC 2.7.9.1). Catalysed by pyruvate, orthophosphate dikinase: PALO_00745.
  (2S)-Ethylmalonyl-CoA <=> (2R)-Ethylmalonyl-CoA (R09979, EC 5.1.99.1). Catalysed by methylmalonyl-CoA/ethylmalonyl-CoA epimerase: PALO_05425.
  2-Oxoglutarate <=> L-Glutamate. L-Glutamate + NADP+ + H2O <=> 2-Oxoglutarate + Ammonia + NADPH + H+ (R00248, EC 1.4.1.13, 1.4.1.4). Catalysed by glutamate dehydrogenase (NADP+): PALO_03420; glutamate synthase (NADPH) large chain: PALO_05265; glutamate synthase (NADPH) small chain: PALO_05260.
  D-Erythrose 4-phosphate + Glycerone phosphate <=> Sedoheptulose 1,7-bisphosphate. Sedoheptulose 1,7-bisphosphate <=> Glycerone phosphate + D-Erythrose 4-phosphate (R01829, EC 4.1.2.13). Catalysed by fructose-bisphosphate aldolase, class I: PALO_00880; fructose-bisphosphate aldolase, class II: PALO_00945.
  5'-Methylthioadenosine <=> 5-Methylthio-D-ribose. 5'-Methylthioadenosine + H2O <=> Adenine + 5-Methylthio-D-ribose (R01401, EC 3.2.2.9). Catalysed by adenosylhomocysteine nucleosidase: PALO_05475.
  5'-Methylthioadenosine <=> S-Methyl-5-thio-D-ribose 1-phosphate. 5'-Methylthioadenosine + Orthophosphate <=> Adenine + S-Methyl-5-thio-D-ribose 1-phosphate (R01402, EC 2.4.2.28). Catalysed by purine-nucleoside/S-methyl-5'-thioadenosine phosphorylase / adenosine deaminase: PALO_07010.
  Dolichyl phosphate D-mannose + [Protein]-L-serine <=> (Man)1 (Ser/Thr)1. Dolichyl phosphate D-mannose + [Protein]-L-serine <=> Dolichyl phosphate + G13027 (R07620, EC 2.4.1.109). Catalysed by dolichyl-phosphate-mannose-protein mannosyltransferase: PALO_08165.
  5-Oxopentanoate <=> Glutarate. 5-Oxopentanoate + NAD+ + H2O <=> Glutarate + NADH + H+ (R02401, EC 1.2.1.20). Catalysed by succinate-semialdehyde dehydrogenase / glutarate-semialdehyde dehydrogenase: PALO_10180.
  L-2-Aminoadipate <=> 2-Oxoadipate. L-2-Aminoadipate + 2-Oxoglutarate <=> 2-Oxoadipate + L-Glutamate (R01939, EC 2.6.1.39). Catalysed by 2-aminoadipate transaminase: PALO_10600.
  Hydroxypyruvate <=> D-Glycerate. D-Glycerate + NAD+ <=> Hydroxypyruvate + NADH + H+ (R01388, EC 1.1.1.26). Catalysed by glyoxylate reductase: PALO_11045.
  D-Glycerate <=> 2-Phospho-D-glycerate. D-Glycerate + ATP <=> 2-Phospho-D-glycerate + ADP (R08572, EC 2.7.1.165). Catalysed by glycerate 2-kinase: PALO_10810.
  Glyoxylate + L-Glutamate <=> 2-Oxoglutarate + Glycine. Glycine + 2-Oxoglutarate <=> Glyoxylate + L-Glutamate (R00372, EC 2.6.1.-). Catalysed by 2-aminoadipate transaminase: PALO_10600.
  Glyoxylate <=> Glycine. L-Alanine + Glyoxylate <=> Pyruvate + Glycine (R00369, EC 2.6.1.-). Catalysed by 2-aminoadipate transaminase: PALO_10600.
  Malonyl-[acp] methyl ester <=> 3-Ketoglutaryl-[acp] methyl ester. Malonyl-[acp] methyl ester + Malonyl-[acyl-carrier protein] <=> 3-Ketoglutaryl-[acp] methyl ester + CO2 + Acyl-carrier protein (R10115, EC 2.3.1.179). Catalysed by 3-oxoacyl-[acyl-carrier-protein] synthase II: PALO_06140.
  Glutaryl-[acp] methyl ester <=> 3-Ketopimeloyl-[acp] methyl ester. Glutaryl-[acp] methyl ester + Malonyl-[acyl-carrier protein] <=> 3-Ketopimeloyl-[acp] methyl ester + CO2 + Acyl-carrier protein (R10119, EC 2.3.1.179). Catalysed by 3-oxoacyl-[acyl-carrier-protein] synthase II: PALO_06140.
  2-Methoxy-6-all-trans-polyprenyl-1,4-benzoquinol <=> 5-Methoxy-2-methyl-3-(all-trans-polyprenyl)benzene-1,4-diol. S-Adenosyl-L-methionine + 2-Methoxy-6-all-trans-polyprenyl-1,4-benzoquinol <=> S-Adenosyl-L-homocysteine + 5-Methoxy-2-methyl-3-(all-trans-polyprenyl)benzene-1,4-diol (R09737, EC 2.1.1.201). Catalysed by demethylmenaquinone methyltransferase / 2-methoxy-6-polyprenyl-1,4-benzoquinol methylase: ubiE.
  UDP-glucose <=> UDP-glucuronate. UDP-glucose + H2O + 2 NAD+ <=> UDP-glucuronate + 2 NADH + 2 H+ (R00286, EC 1.1.1.22). Catalysed by UDPglucose 6-dehydrogenase: PALO_07775.
  Xylitol <=> D-Xylulose. Xylitol + NAD+ <=> D-Xylulose + NADH + H+ (R01896, EC 1.1.1.14). Catalysed by L-iditol 2-dehydrogenase: PALO_07680.
  trans-Cinnamate <=> cis-3-(3-Carboxyethenyl)-3,5-cyclohexadiene-1,2-diol. trans-Cinnamate + Oxygen + NADH + H+ <=> cis-3-(3-Carboxyethenyl)-3,5-cyclohexadiene-1,2-diol + NAD+ (R06783, EC 1.14.12.19). Catalysed by 3-phenylpropionate/trans-cinnamate dioxygenase ferredoxin reductase component: PALO_09935; 3-phenylpropionate/trans-cinnamate dioxygenase ferredoxin component: PALO_03240.
  (Z)-But-2-ene-1,2,3-tricarboxylate <=> (2S,3R)-3-Hydroxybutane-1,2,3-tricarboxylate. (2S,3R)-3-Hydroxybutane-1,2,3-tricarboxylate <=> (Z)-But-2-ene-1,2,3-tricarboxylate + H2O (R04425, EC 4.2.1.99). Catalysed by aconitate hydratase A / 2-methylisocitrate dehydratase: PALO_05685.
  L-Leucine <=> 4-Methyl-2-oxopentanoate. L-Leucine + 2-Oxoglutarate <=> 4-Methyl-2-oxopentanoate + L-Glutamate (R01090, EC 2.6.1.42). Catalysed by branched-chain amino acid aminotransferase: PALO_04230.
  4-Methyl-2-oxopentanoate + Thiamin diphosphate <=> 3-Methyl-1-hydroxybutyl-ThPP + CO2 (R07601, EC 1.2.4.4). Catalysed by 2-oxoisovalerate dehydrogenase E1 component subunit alpha: PALO_00605; 2-oxoisovalerate dehydrogenase E1 component subunit beta: PALO_00610.
  3-Methyl-1-hydroxybutyl-ThPP + Enzyme N6-(lipoyl)lysine <=> [Dihydrolipoyllysine-residue (2-methylpropanoyl)transferase] S-(3-methylbutanoyl)dihydrolipoyllysine + Thiamin diphosphate (R07602, EC 1.2.4.4). Catalysed by 2-oxoisovalerate dehydrogenase E1 component subunit alpha: PALO_00605; 2-oxoisovalerate dehydrogenase E1 component subunit beta: PALO_00610.
  [Dihydrolipoyllysine-residue (2-methylpropanoyl)transferase] S-(3-methylbutanoyl)dihydrolipoyllysine <=> 3-Methylbutanoyl-CoA + Enzyme N6-(dihydrolipoyl)lysine. 3-Methylbutanoyl-CoA + Enzyme N6-(dihydrolipoyl)lysine <=> CoA + [Dihydrolipoyllysine-residue (2-methylpropanoyl)transferase] S-(3-methylbutanoyl)dihydrolipoyllysine (R04097, EC 2.3.1.168). Catalysed by 2-oxoisovalerate dehydrogenase E2 component (dihydrolipoyl transacylase): PALO_00615.
  Anthraniloyl-CoA <=> 2-Methylquinolin-4-ol. Anthraniloyl-CoA + 2 Malonyl-CoA <=> 2-Methylquinolin-4-ol + 3 CO2 + 3 CoA (R12049, EC 2.3.1.-). Catalysed by acyl carrier protein: PALO_06135.
  Indoleglycerol phosphate <=> Indole. Indoleglycerol phosphate <=> Indole + D-Glyceraldehyde 3-phosphate (R02340, EC 4.2.1.20). Catalysed by tryptophan synthase alpha chain: trpA; tryptophan synthase beta chain: PALO_05280.
  2-Dehydropantoate <=> (R)-Pantoate. (R)-Pantoate + NADP+ <=> 2-Dehydropantoate + NADPH + H+ (R02472, EC 1.1.1.169). Catalysed by 2-dehydropantoate 2-reductase: PALO_06120.
  Nitrite <=> Nitric oxide. Nitric oxide + H2O + Ferricytochrome c <=> Nitrite + Ferrocytochrome c + H+ (R00783, EC 1.7.2.1). Catalysed by nitrite reductase (NO-forming): PALO_10145.
  Nitrite <=> Nitric oxide. Nitric oxide + H2O + Oxidized azurin <=> Nitrite + Reduced azurin + H+ (R00785, EC 1.7.2.1). Catalysed by nitrite reductase (NO-forming): PALO_10145.
  Acetate <=> Acetyl-CoA. ATP + Acetate + CoA <=> AMP + Diphosphate + Acetyl-CoA (R00235, EC 6.2.1.1). Catalysed by acetyl-CoA synthetase: PALO_06515.
  5,10-Methylenetetrahydrofolate <=> 5-Methyltetrahydrofolate. 5-Methyltetrahydrofolate + NAD+ <=> 5,10-Methylenetetrahydrofolate + NADH + H+ (R07168, EC 1.5.1.54). Catalysed by methylenetetrahydrofolate reductase (NADH): PALO_07155.
  2-Oxo-3-hydroxy-4-phosphobutanoate <=> O-Phospho-4-hydroxy-L-threonine. O-Phospho-4-hydroxy-L-threonine + 2-Oxoglutarate <=> 2-Oxo-3-hydroxy-4-phosphobutanoate + L-Glutamate (R05085, EC 2.6.1.52). Catalysed by phosphoserine aminotransferase: PALO_08340.
  Thiamin monophosphate <=> Thiamine. Thiamin monophosphate + H2O <=> Thiamine + Orthophosphate (R02135, EC 3.1.3.100). Catalysed by ribosome biogenesis GTPase / thiamine phosphate phosphatase: PALO_04600.
  3-Ureidopropionate <=> beta-Alanine. 3-Ureidopropionate + H2O <=> beta-Alanine + CO2 + Ammonia (R00905, EC 3.5.1.6). Catalysed by beta-ureidopropionase / N-carbamoyl-L-amino-acid hydrolase: PALO_00060.
  (R)-3-Ureidoisobutyrate <=> (R)-3-Amino-2-methylpropanoate. (R)-3-Ureidoisobutyrate + H2O <=> (R)-3-Amino-2-methylpropanoate + CO2 + Ammonia (R04666, EC 3.5.1.6). Catalysed by beta-ureidopropionase / N-carbamoyl-L-amino-acid hydrolase: PALO_00060.
  L-Threonine <=> 2-Oxobutanoate. L-Threonine <=> 2-Oxobutanoate + Ammonia (R00996, EC 4.3.1.19). Catalysed by threonine dehydratase: PALO_08915.
  (Gal)1 (GlcNAc)2 (S)1 <=> (Gal)1 (GlcNAc)1 (S)1. G13074 + H2O <=> G01391 + N-Acetyl-D-glucosamine (R07809, EC 3.2.1.52). Catalysed by hexosaminidase: PALO_10230.
  (Gal)1 (GlcNAc)2 (S)2 <=> (Gal)1 (GlcNAc)1 (S)1. G13073 + H2O <=> G01391 + N-Acetyl-D-glucosamine 6-sulfate (R07810, EC 3.2.1.52). Catalysed by hexosaminidase: PALO_10230.
  Ammonia <=> L-Glutamine. ATP + L-Glutamate + Ammonia <=> ADP + Orthophosphate + L-Glutamine (R00253, EC 6.3.1.2). Catalysed by glutamine synthetase: PALO_07425, PALO_07465.
  Very-long-chain acyl-CoA <=> Very-long-chain alpha-carboxyacyl-CoA. ATP + Very-long-chain acyl-CoA + HCO3- <=> ADP + Orthophosphate + Very-long-chain alpha-carboxyacyl-CoA (R13256, EC 6.4.1.-). Catalysed by acetyl-CoA/propionyl-CoA/long-chain acyl-CoA carboxylase, biotin carboxylase, biotin carboxyl carrier protein: PALO_02370; propionyl-CoA/long-chain acyl-CoA carboxylase carboxyl transferase subunit: PALO_02415.
  (2R)-3-Sulfolactate <=> 3-Sulfopyruvate. (2R)-3-Sulfolactate + NAD+ <=> 3-Sulfopyruvate + NADH + H+ (R07136, EC 1.1.1.37). Catalysed by malate dehydrogenase: PALO_02260.
  D-Glucuronate <=> D-Fructuronate (R01482, EC 5.3.1.12). Catalysed by glucuronate isomerase: PALO_10645.
  O-Phospho-L-homoserine <=> L-Threonine. O-Phospho-L-homoserine + H2O <=> L-Threonine + Orthophosphate (R01466, EC 4.2.3.1). Catalysed by threonine synthase: PALO_04670.
  D-Galacturonate <=> D-Tagaturonate (R01983, EC 5.3.1.12). Catalysed by glucuronate isomerase: PALO_10645.
  Adenylated molybdopterin <=> Molybdoenzyme molybdenum cofactor. Adenylated molybdopterin + Molybdate <=> Molybdoenzyme molybdenum cofactor + AMP + H2O (R09735, EC 2.10.1.1). Catalysed by molybdopterin molybdotransferase: PALO_08270.
  L-Serine <=> Pyruvate. L-Serine <=> Pyruvate + Ammonia (R00220, EC 4.3.1.17, 4.3.1.19). Catalysed by L-serine dehydratase: PALO_08635; threonine dehydratase: PALO_08915.
  8-Amino-7-(carboxyamino)nonanoate <=> Dethiobiotin. 8-Amino-7-(carboxyamino)nonanoate + ATP <=> Dethiobiotin + ADP + Orthophosphate (R12934, EC 6.3.3.3). Catalysed by dethiobiotin synthetase: PALO_06205.
  UDP-2-acetamido-3-amino-2,3-dideoxy-alpha-D-glucuronate <=> UDP-2,3-diacetamido-2,3-dideoxy-alpha-D-glucuronate. Acetyl-CoA + UDP-2-acetamido-3-amino-2,3-dideoxy-alpha-D-glucuronate <=> CoA + UDP-2,3-diacetamido-2,3-dideoxy-alpha-D-glucuronate (R10100, EC 2.3.1.201). Catalysed by UDP-2-acetamido-3-amino-2,3-dideoxy-glucuronate N-acetyltransferase: PALO_09960.
  Decaprenol phosphate + UDP-N-acetyl-D-glucosamine <=> GlcNAc-pyrophosphoryldecaprenol. UDP-N-acetyl-D-glucosamine + Decaprenol phosphate <=> UMP + GlcNAc-pyrophosphoryldecaprenol (R12075, EC 2.7.8.35). Catalysed by UDP-GlcNAc:undecaprenyl-phosphate/decaprenyl-phosphate GlcNAc-1-phosphate transferase: PALO_04705.
  N-Acetyl-alpha-D-galactosamine 1-phosphate <=> UDP-N-acetyl-D-galactosamine. UTP + N-Acetyl-alpha-D-galactosamine 1-phosphate <=> Diphosphate + UDP-N-acetyl-D-galactosamine (R10183, EC 2.7.7.83). Catalysed by UDP-N-acetylglucosamine/UDP-N-acetylgalactosamine diphosphorylase: PALO_06450.
  N-Acetylputrescine <=> N4-Acetylaminobutanal. N-Acetylputrescine + H2O + Oxygen <=> N4-Acetylaminobutanal + Ammonia + Hydrogen peroxide (R04025, EC 1.4.3.4). Catalysed by monoamine oxidase: PALO_09275.
  1-Acyl-sn-glycerol 3-phosphate <=> Phosphatidate. Phosphatidate + CoA <=> 1-Acyl-sn-glycerol 3-phosphate + Acyl-CoA (R02241, EC 2.3.1.51). Catalysed by 1-acyl-sn-glycerol-3-phosphate acyltransferase: PALO_03595, PALO_04265, PALO_07200, PALO_11125.
  N-Acetylmuramic acid 6-phosphate <=> N-Acetylmuramate. N-Acetylmuramic acid 6-phosphate + H2O <=> N-Acetylmuramate + Orthophosphate (R11785, EC 3.1.3.105). Catalysed by N-acetyl-D-muramate 6-phosphate phosphatase: PALO_07810.
  Succinate semialdehyde <=> Succinate. Succinate semialdehyde + NAD+ + H2O <=> Succinate + NADH + H+ (R00713, EC 1.2.1.16). Catalysed by succinate-semialdehyde dehydrogenase / glutarate-semialdehyde dehydrogenase: PALO_10180.
  Succinate semialdehyde <=> Succinate. Succinate semialdehyde + NADP+ + H2O <=> Succinate + NADPH + H+ (R00714, EC 1.2.1.16, 1.2.1.79). Catalysed by succinate-semialdehyde dehydrogenase / glutarate-semialdehyde dehydrogenase: PALO_10180.
  Phosphatidate <=> CDP-diacylglycerol. CTP + Phosphatidate <=> Diphosphate + CDP-diacylglycerol (R01799, EC 2.7.7.41). Catalysed by phosphatidate cytidylyltransferase: PALO_03400.
  Fe-coproporphyrin III <=> Heme. Fe-coproporphyrin III + 2 S-Adenosyl-L-methionine <=> Heme + 2 CO2 + 2 5'-Deoxyadenosine + 2 L-Methionine (R12002, EC 1.3.98.6). Catalysed by AdoMet-dependent heme synthase: PALO_00595.
  L-Arogenate <=> L-Phenylalanine. L-Arogenate <=> L-Phenylalanine + H2O + CO2 (R00691, EC 4.2.1.51). Catalysed by prephenate dehydratase: PALO_11245.
  UDP-N-acetyl-alpha-D-glucosamine <=> UDP-N-acetyl-D-mannosamine (R00420, EC 5.1.3.14). Catalysed by UDP-N-acetylglucosamine 2-epimerase (non-hydrolysing): PALO_09890.
  Hexadecanoic acid <=> Palmitoyl-CoA. ATP + Hexadecanoic acid + CoA <=> AMP + Palmitoyl-CoA + Diphosphate (R01280, EC 6.2.1.3). Catalysed by long-chain-fatty-acid---CoA ligase: PALO_03010, PALO_11140.
  Ubiquinone + NADH + H+ => Ubiquinol + NAD+. Ubiquinone + NADH + H+ + 4 H+ <=> Ubiquinol + NAD+ + 4 H+ (R11945, EC 7.1.1.2). Catalysed by NADH-quinone oxidoreductase subunit A: PALO_01315; NADH-quinone oxidoreductase subunit B: PALO_01320, PALO_01480; NADH-quinone oxidoreductase subunit C: PALO_01325, PALO_01485; NADH-quinone oxidoreductase subunit D: PALO_01330, PALO_09145; NADH-quinone oxidoreductase subunit E: PALO_01335; NADH-quinone oxidoreductase subunit F: PALO_01340; NADH-quinone oxidoreductase subunit G: PALO_01345; NADH-quinone oxidoreductase subunit H: PALO_01350; NADH-quinone oxidoreductase subunit I: PALO_01355, PALO_01490; NADH-quinone oxidoreductase subunit J: PALO_01360; NADH-quinone oxidoreductase subunit K: PALO_01365; NADH-quinone oxidoreductase subunit L: PALO_01370; NADH-quinone oxidoreductase subunit M: PALO_01375; NADH-quinone oxidoreductase subunit N: PALO_01380.
  D-Ribose 5-phosphate <=> 5-Phospho-alpha-D-ribose 1-diphosphate. ATP + D-Ribose 5-phosphate <=> AMP + 5-Phospho-alpha-D-ribose 1-diphosphate (R01049, EC 2.7.6.1). Catalysed by ribose-phosphate pyrophosphokinase: PALO_08125.
  D-Ribose 5-phosphate + D-Glyceraldehyde 3-phosphate + L-Glutamine <=> Pyridoxal phosphate. D-Ribose 5-phosphate + D-Glyceraldehyde 3-phosphate + L-Glutamine <=> Pyridoxal phosphate + L-Glutamate + 3 H2O + Orthophosphate (R10089, EC 4.3.3.6). Catalysed by pyridoxal 5'-phosphate synthase pdxS subunit: PALO_06220; pyridoxal 5'-phosphate synthase pdxT subunit: PALO_06215.
  2-Oxoadipate <=> Glutaryl-CoA. 2-Oxoadipate + CoA + NAD+ <=> Glutaryl-CoA + CO2 + NADH + H+ (R01933, EC 1.2.1.-). Catalysed by dihydrolipoyl dehydrogenase: PALO_04850.
  Malonyl-[acyl-carrier protein] + Hexadecanoyl-[acp] <=> 3-Oxostearoyl-[acp]. Hexadecanoyl-[acp] + Malonyl-[acyl-carrier protein] <=> 3-Oxostearoyl-[acp] + Acyl-carrier protein + CO2 (R07762, EC 2.3.1.179). Catalysed by 3-oxoacyl-[acyl-carrier-protein] synthase II: PALO_06140.
  CoA <=> Acyl-carrier protein. CoA + Apo-[acyl-carrier protein] <=> Adenosine 3',5'-bisphosphate + Acyl-carrier protein (R01625, EC 2.7.8.7). Catalysed by holo-[acyl-carrier protein] synthase: acpS (PALO_02025).
  Acetyl-CoA <=> Malonyl-CoA. Malonyl-CoA + Pyruvate <=> Acetyl-CoA + Oxaloacetate (R00353, EC 2.1.3.1). Catalysed by methylmalonyl-CoA carboxyltransferase 5S subunit: PALO_00960; methylmalonyl-CoA carboxyltransferase 12S subunit: PALO_00965, PALO_00970; methylmalonyl-CoA carboxyltransferase 1.3S subunit: PALO_00975.
  Propanoyl-CoA <=> (S)-Methylmalonyl-CoA. (S)-Methylmalonyl-CoA + Pyruvate <=> Propanoyl-CoA + Oxaloacetate (R00930, EC 2.1.3.1). Catalysed by methylmalonyl-CoA carboxyltransferase 5S subunit: PALO_00960.
  Propanoyl-CoA <=> Enzyme N6-(S-propyldihydrolipoyl)lysine. Propanoyl-CoA + Enzyme N6-(dihydrolipoyl)lysine <=> CoA + Enzyme N6-(S-propyldihydrolipoyl)lysine (R10998, EC 2.3.1.168). Catalysed by 2-oxoisovalerate dehydrogenase E2 component (dihydrolipoyl transacylase): PALO_00615.
  Fumarate <=> L-Aspartate. L-Aspartate <=> Fumarate + Ammonia (R00490, EC 4.3.1.1). Catalysed by aspartate ammonia-lyase: aspA (PALO_10135).
  L-Glutamate <=> L-Glutamine. L-Glutamine + H2O <=> L-Glutamate + Ammonia (R00256, EC 3.5.1.2, 6.3.5.5). Catalysed by carbamoyl-phosphate synthase large subunit: carB; carbamoyl-phosphate synthase small subunit: PALO_06060; phosphoribosylformylglycinamidine synthase subunit PurQ / glutaminase: PALO_01060.
  L-Glutamate <=> D-Glutamate (R00260, EC 5.1.1.3). Catalysed by glutamate racemase: PALO_02570.
  2-Oxoglutarate <=> L-Glutamate. 2 L-Glutamate + NADP+ <=> L-Glutamine + 2-Oxoglutarate + NADPH + H+ (R00114, EC 1.4.1.13). Catalysed by glutamate synthase (NADPH) large chain: PALO_05265; glutamate synthase (NADPH) small chain: PALO_05260.
  2-Oxoglutarate <=> L-Glutamate. L-Glutamate + NAD+ + H2O <=> 2-Oxoglutarate + Ammonia + NADH + H+ (R00243, EC 1.4.1.2). Catalysed by glutamate dehydrogenase: PALO_04440.
  Pyridoxine <=> Pyridoxine phosphate. ATP + Pyridoxine <=> ADP + Pyridoxine phosphate (R01909, EC 2.7.1.35). Catalysed by pyridoxine kinase: PALO_02385, PALO_04860.
  Glycine <=> L-2-Amino-3-oxobutanoic acid. Acetyl-CoA + Glycine <=> CoA + L-2-Amino-3-oxobutanoic acid (R00371, EC 2.3.1.29). Catalysed by glycine C-acetyltransferase: PALO_08605.
  L-Threonine <=> L-2-Amino-3-oxobutanoic acid. L-Threonine + NAD+ <=> L-2-Amino-3-oxobutanoic acid + NADH + H+ (R01465, EC 1.1.1.103). Catalysed by threonine 3-dehydrogenase: tdh (PALO_08610).
  Ammonia <=> Carbamoyl phosphate. ATP + Ammonia + HCO3- <=> ADP + Carbamoyl phosphate + H2O (R00150, EC 2.7.2.2). Catalysed by carbamate kinase: PALO_00460, PALO_07820.
  Acetate <=> Acetyl adenylate. ATP + Acetate <=> Diphosphate + Acetyl adenylate (R00316, EC 6.2.1.1). Catalysed by acetyl-CoA synthetase: PALO_06515.
  Acetyl adenylate <=> Acetyl-CoA. Acetyl adenylate + CoA <=> AMP + Acetyl-CoA (R00236, EC 6.2.1.1). Catalysed by acetyl-CoA synthetase: PALO_06515.
  Pyruvate <=> (R)-Lactate. (R)-Lactate + Acceptor <=> Pyruvate + Reduced acceptor (R00297, EC 1.1.99.6). Catalysed by D-lactate dehydrogenase: PALO_06935.
  Pyruvate <=> (S)-Lactate. (S)-Lactate + NAD+ <=> Pyruvate + NADH + H+ (R00703, EC 1.1.1.27). Catalysed by L-lactate dehydrogenase: PALO_01220, PALO_01225, PALO_06620.
  Pyruvate <=> L-Cysteine. L-Cysteine + H2O <=> Hydrogen sulfide + Pyruvate + Ammonia (R00782, EC 4.4.1.13). Catalysed by cysteine-S-conjugate beta-lyase: PALO_11410.
  L-Cystine <=> Thiocysteine. L-Cystine + H2O <=> Pyruvate + Ammonia + Thiocysteine (R02408, EC 4.4.1.13). Catalysed by cysteine-S-conjugate beta-lyase: PALO_11410.
  D-Alanine <=> D-Alanyl-D-alanine. ATP + 2 D-Alanine <=> ADP + Orthophosphate + D-Alanyl-D-alanine (R01150, EC 6.3.2.4). Catalysed by D-alanine-D-alanine ligase: PALO_04270, PALO_10595.
  Pyruvate <=> Mercaptopyruvate. Mercaptopyruvate + Thioredoxin <=> Hydrogen sulfide + Pyruvate + Thioredoxin disulfide (R03105, EC 2.8.1.2). Catalysed by thiosulfate/3-mercaptopyruvate sulfurtransferase: PALO_00950.
  Pyruvate <=> Acetate. Pyruvate + Ubiquinone + H2O <=> Acetate + Ubiquinol + CO2 (R03145, EC 1.2.5.1). Catalysed by pyruvate dehydrogenase (quinone): PALO_03585.
  L-Cysteine + [Enzyme]-cysteine <=> [Enzyme]-S-sulfanylcysteine. [Enzyme]-cysteine + L-Cysteine <=> [Enzyme]-S-sulfanylcysteine + L-Alanine (R07460, EC 2.8.1.7). Catalysed by cysteine desulfurase: PALO_05355.
  Oxaloacetate <=> Phosphoenolpyruvate. Diphosphate + Oxaloacetate <=> Orthophosphate + Phosphoenolpyruvate + CO2 (R00346, EC 4.1.1.38). Catalysed by phosphoenolpyruvate carboxykinase (diphosphate): PALO_10610.
  Phosphoenolpyruvate <=> Pyruvate. Nucleoside triphosphate + Pyruvate <=> NDP + Phosphoenolpyruvate (R02320, EC 2.7.1.40). Catalysed by pyruvate kinase: PALO_06975.
  Oxaloacetate <=> L-Aspartate. L-Aspartate + H2O + Oxygen <=> Oxaloacetate + Ammonia + Hydrogen peroxide (R00357, EC 1.4.3.16). Catalysed by L-aspartate oxidase: PALO_06300.
  Glyoxylate <=> Glycolate. Glycolate + NAD+ <=> Glyoxylate + NADH + H+ (R00717, EC 1.1.1.26). Catalysed by glyoxylate reductase: PALO_11045.
  2-Oxoglutarate <=> Succinyl-CoA. 2-Oxoglutarate + CoA + NAD+ <=> Succinyl-CoA + CO2 + NADH + H+ (R08549, EC 1.2.1.105). Catalysed by dihydrolipoyl dehydrogenase: PALO_04850; multifunctional 2-oxoglutarate metabolism enzyme: kgd.
  D-Glutamate <=> D-Glutamine. D-Glutamine + H2O <=> D-Glutamate + Ammonia (R01579, EC 3.5.1.2). Catalysed by phosphoribosylformylglycinamidine synthase subunit PurQ / glutaminase: PALO_01060.
  (S)-3-Hydroxyisobutyrate <=> (S)-Methylmalonate semialdehyde. (S)-3-Hydroxyisobutyrate + NAD+ <=> (S)-Methylmalonate semialdehyde + NADH + H+ (R05066, EC 1.1.1.31). Catalysed by 3-hydroxyisobutyrate dehydrogenase: PALO_10445.
  2-Methylpropanoyl-CoA <=> [Dihydrolipoyllysine-residue (2-methylpropanoyl)transferase] S-(2-methylpropanoyl)dihydrolipoyllysine. 2-Methylpropanoyl-CoA + Enzyme N6-(dihydrolipoyl)lysine <=> CoA + [Dihydrolipoyllysine-residue (2-methylpropanoyl)transferase] S-(2-methylpropanoyl)dihydrolipoyllysine (R02662, EC 2.3.1.168). Catalysed by 2-oxoisovalerate dehydrogenase E2 component (dihydrolipoyl transacylase): PALO_00615.
  Maleylpyruvate <=> 3-Fumarylpyruvate (R03868, EC 5.2.1.4). Catalysed by maleylpyruvate isomerase: PALO_06855.
  Mandelonitrile <=> Prunasin. Prunasin + H2O <=> Mandelonitrile + D-Glucose (R02558, EC 3.2.1.21). Catalysed by beta-glucosidase: PALO_06090.
  Prunasin <=> Amygdalin. Prunasin + D-Glucose <=> Amygdalin + H2O (R02985, EC 3.2.1.21). Catalysed by beta-glucosidase: PALO_06090.
  Quercetin <=> Isoquercitrin. Isoquercitrin + H2O <=> Quercetin + beta-D-Glucose (R13065, EC 3.2.1.21). Catalysed by beta-glucosidase: PALO_06090.
  Itaconate <=> Itaconyl-CoA. ATP + Itaconate + CoA <=> ADP + Orthophosphate + Itaconyl-CoA (R02404, EC 6.2.1.5). Catalysed by succinyl-CoA synthetase alpha subunit: PALO_02190; succinyl-CoA synthetase beta subunit: sucC.
  D-Fructose 6-phosphate <=> D-Fructose 1,6-bisphosphate. Diphosphate + D-Fructose 6-phosphate <=> Orthophosphate + D-Fructose 1,6-bisphosphate (R00764, EC 2.7.1.90). Catalysed by diphosphate-dependent phosphofructokinase: PALO_05490; ATP-dependent phosphofructokinase / diphosphate-dependent phosphofructokinase: PALO_10155.
  D-Ribulose 5-phosphate <=> D-Ribulose. ATP + D-Ribulose <=> ADP + D-Ribulose 5-phosphate (R01526, EC 2.7.1.16). Catalysed by L-ribulokinase: PALO_10700.
  GTP <=> Guanosine 3'-diphosphate 5'-triphosphate. ATP + GTP <=> AMP + Guanosine 3'-diphosphate 5'-triphosphate (R00429, EC 2.7.6.5). Catalysed by GTP diphosphokinase / guanosine-3',5'-bis(diphosphate) 3'-diphosphatase: PALO_05140.
  Guanosine 3'-diphosphate 5'-triphosphate <=> Guanosine 3',5'-bis(diphosphate). Guanosine 3'-diphosphate 5'-triphosphate + H2O <=> Guanosine 3',5'-bis(diphosphate) + Orthophosphate (R03409, EC 3.6.1.11, 3.6.1.40). Catalysed by exopolyphosphatase / guanosine-5'-triphosphate,3'-diphosphate pyrophosphatase: PALO_08045.
  Guanosine 3',5'-bis(diphosphate) <=> GDP. Guanosine 3',5'-bis(diphosphate) + H2O <=> GDP + Diphosphate (R00336, EC 3.1.7.2). Catalysed by GTP diphosphokinase / guanosine-3',5'-bis(diphosphate) 3'-diphosphatase: PALO_05140.
  GDP <=> GTP. GTP + Pyruvate <=> GDP + Phosphoenolpyruvate (R00430, EC 2.7.1.40). Catalysed by pyruvate kinase: PALO_06975.
  Guanosine <=> Guanine. Guanosine + H2O <=> Guanine + D-Ribose (R01677, EC 3.2.2.1). Catalysed by purine nucleosidase: PALO_00695.
  Guanine <=> GMP. GMP + Diphosphate <=> Guanine + 5-Phospho-alpha-D-ribose 1-diphosphate (R01229, EC 2.4.2.8). Catalysed by hypoxanthine phosphoribosyltransferase: PALO_09220.
  Xanthosine <=> Xanthine. Xanthosine + H2O <=> Xanthine + D-Ribose (R02143, EC 3.2.2.1). Catalysed by purine nucleosidase: PALO_00695.
